mit1002_rast_omegga.mdl.all_sequential_gf_bio1 (wosnat/alteromonas_curation_feb2025): Transport, Inner Membrane
Organism: an organism or community that the file does not name
21 reactions and 8 genes.
The model file names no subsystems; reactions are grouped by the subsystem or pathway that their identifiers have in BiGG, VMH, KEGG or MetaCyc, so a group may be only a fragment of its pathway.

1. INSt2r
   H+ [extracellular space] + Inosine [extracellular space] <=> H+ [cytosol] + Inosine [cytosol]
   Genes: 1195_gene

2. nonpolar-amino-acid-transporting ATPase, EC 3.6.3.22
   H2O [cytosol] + ATP [cytosol] + L-Leucine [extracellular space] => ADP [cytosol] + Phosphate [cytosol] + H+ [cytosol] + L-Leucine [cytosol]
   Genes: 2579_gene

3. Transport of thymidine, extracellular
   H+ [extracellular space] + Thymidine [extracellular space] <=> H+ [cytosol] + Thymidine [cytosol]
   Genes: 1195_gene

4. oligopeptide-transporting ATPase, EC 3.6.3.23
   H2O [cytosol] + ATP [cytosol] + Cys-Gly [extracellular space] => ADP [cytosol] + Phosphate [cytosol] + H+ [cytosol] + Cys-Gly [cytosol]
   Genes: 2835_gene

5. Transport of deoxyadenosine, extracellular
   H+ [extracellular space] + Deoxyadenosine [extracellular space] <=> H+ [cytosol] + Deoxyadenosine [cytosol]
   Genes: 1195_gene

6. Uridine permease
   H+ [extracellular space] + Uridine [extracellular space] <=> H+ [cytosol] + Uridine [cytosol]
   Genes: 1195_gene

7. Glycine betaine transport via proton symport, reversible, EC 2.A.1.6.-
   H+ [extracellular space] + BET [extracellular space] <=> H+ [cytosol] + BET [cytosol]
   Genes: 73_gene

8. manganese transport in via proton symport, EC 2.A.55.-.-
   Mn2+ [extracellular space] + H+ [extracellular space] => Mn2+ [cytosol] + H+ [cytosol]
   Genes: 3070_gene

9. Guanosine ion-coupled transport
   H+ [extracellular space] + Guanosine [extracellular space] <=> H+ [cytosol] + Guanosine [cytosol]
   Genes: 1195_gene

10. nonpolar-amino-acid-transporting ATPase, EC 3.6.3.22
   H2O [cytosol] + ATP [cytosol] + L-Valine [extracellular space] => ADP [cytosol] + Phosphate [cytosol] + H+ [cytosol] + L-Valine [cytosol]
   Genes: 2579_gene

11. adenine transport in via proton symport
   H+ [extracellular space] + Adenine [extracellular space] <=> H+ [cytosol] + Adenine [cytosol]
   Genes: 1195_gene

12. Adenosylcobalamin transport via ABC system (periplasm), EC 3.6.3.33
   H2O [cytosol] + ATP [cytosol] + Calomide [extracellular space] => ADP [cytosol] + Phosphate [cytosol] + H+ [cytosol] + Calomide [cytosol]
   Genes: 3039_gene and 1341_gene

13. D-alanyl-D-alanine (DalaDala) transport via ABC system (periplasm), EC 3.6.3.23
   H2O [cytosol] + ATP [cytosol] + Ala-Ala [extracellular space] => ADP [cytosol] + Phosphate [cytosol] + H+ [cytosol] + Ala-Ala [cytosol]
   Genes: 2835_gene

14. Cob(1)alamin transport via ABC system (periplasm), EC 3.6.3.33
   H2O [cytosol] + ATP [cytosol] + Cbl [extracellular space] => ADP [cytosol] + Phosphate [cytosol] + H+ [cytosol] + Cbl [cytosol]
   Genes: 3039_gene and 1341_gene

15. L-carnitine outward transport (H+ antiport)
   H+ [extracellular space] + Carnitine [extracellular space] <=> H+ [cytosol] + Carnitine [cytosol]
   Genes: 73_gene

16. L-threonine efflux transport via proton antiport (periplasm)
   H+ [extracellular space] + L-Threonine [cytosol] => H+ [cytosol] + L-Threonine [extracellular space]
   Genes: 2268_gene

17. L-homoserineserine efflux via proton symport
   H+ [extracellular space] + L-Homoserine [cytosol] => H+ [cytosol] + L-Homoserine [extracellular space]
   Genes: 2268_gene

18. formate transport in via proton symport
   Formate [extracellular space] + H+ [extracellular space] <=> Formate [cytosol] + H+ [cytosol]

19. acetaldehyde transport via diffusion (extracellular to periplasm)
   Acetaldehyde [cytosol] <=> Acetaldehyde [extracellular space]

20. hydrogen transport via diffusion (extracellular to periplasm)
   H2 [cytosol] <=> H2 [extracellular space]

21. D-glucose transport via PEP:Pyr PTS
   D-Glucose [extracellular space] + Phosphoenolpyruvate [cytosol] => Pyruvate [cytosol] + D-glucose-6-phosphate [cytosol]

Genes: 1195_gene, 2579_gene, 2835_gene, 73_gene, 3070_gene, 3039_gene, 1341_gene, 2268_gene